Cardiolipin synthase (gene CRLS1, UniProt Q9UJA2, HMDBP03379, locus 20p13-p12.3); also called CLS, Protein GCD10 homolog (part 48 of 79)

Organism: Homo sapiens

Pathways:
Cardiolipin Biosynthesis CL(i-12:0/i-19:0/a-21:0/i-18:0) (SMP53408); Cardiolipin Biosynthesis CL(i-12:0/i-19:0/a-21:0/i-19:0) (SMP53409); Cardiolipin Biosynthesis CL(i-12:0/i-19:0/a-21:0/i-20:0) (SMP53410); Cardiolipin Biosynthesis CL(i-12:0/i-19:0/a-21:0/i-21:0) (SMP53411); Cardiolipin Biosynthesis CL(i-12:0/i-19:0/a-21:0/i-22:0) (SMP53412); Cardiolipin Biosynthesis CL(i-12:0/i-19:0/a-21:0/i-24:0) (SMP53413); Cardiolipin Biosynthesis CL(i-12:0/i-19:0/a-25:0/18:2(9Z,11Z)) (SMP53414); Cardiolipin Biosynthesis CL(i-12:0/i-19:0/a-25:0/a-13:0) (SMP53415); Cardiolipin Biosynthesis CL(i-12:0/i-19:0/a-25:0/a-15:0) (SMP53416); Cardiolipin Biosynthesis CL(i-12:0/i-19:0/a-25:0/a-17:0) (SMP53417); Cardiolipin Biosynthesis CL(i-12:0/i-19:0/a-25:0/a-21:0) (SMP53418); Cardiolipin Biosynthesis CL(i-12:0/i-19:0/a-25:0/a-25:0) (SMP53419); Cardiolipin Biosynthesis CL(i-12:0/i-19:0/a-25:0/i-12:0) (SMP53420); Cardiolipin Biosynthesis CL(i-12:0/i-19:0/a-25:0/i-13:0) (SMP53421); Cardiolipin Biosynthesis CL(i-12:0/i-19:0/a-25:0/i-14:0) (SMP53422); Cardiolipin Biosynthesis CL(i-12:0/i-19:0/a-25:0/i-15:0) (SMP53423); Cardiolipin Biosynthesis CL(i-12:0/i-19:0/a-25:0/i-16:0) (SMP53424); Cardiolipin Biosynthesis CL(i-12:0/i-19:0/a-25:0/i-17:0) (SMP53425); Cardiolipin Biosynthesis CL(i-12:0/i-19:0/a-25:0/i-18:0) (SMP53426); Cardiolipin Biosynthesis CL(i-12:0/i-19:0/a-25:0/i-19:0) (SMP53427); Cardiolipin Biosynthesis CL(i-12:0/i-19:0/a-25:0/i-20:0) (SMP53428); Cardiolipin Biosynthesis CL(i-12:0/i-19:0/a-25:0/i-21:0) (SMP53429); Cardiolipin Biosynthesis CL(i-12:0/i-19:0/a-25:0/i-22:0) (SMP53430); Cardiolipin Biosynthesis CL(i-12:0/i-19:0/a-25:0/i-24:0) (SMP53431); Cardiolipin Biosynthesis CL(i-12:0/i-19:0/i-12:0/18:2(9Z,11Z)) (SMP53432); Cardiolipin Biosynthesis CL(i-12:0/i-19:0/i-12:0/a-13:0) (SMP53433); Cardiolipin Biosynthesis CL(i-12:0/i-19:0/i-12:0/a-15:0) (SMP53434); Cardiolipin Biosynthesis CL(i-12:0/i-19:0/i-12:0/a-17:0) (SMP53435); Cardiolipin Biosynthesis CL(i-12:0/i-19:0/i-12:0/a-21:0) (SMP53436); Cardiolipin Biosynthesis CL(i-12:0/i-19:0/i-12:0/a-25:0) (SMP53437); Cardiolipin Biosynthesis CL(i-12:0/i-19:0/i-12:0/i-12:0) (SMP53438); Cardiolipin Biosynthesis CL(i-12:0/i-19:0/i-12:0/i-13:0) (SMP53439); Cardiolipin Biosynthesis CL(i-12:0/i-19:0/i-12:0/i-14:0) (SMP53440); Cardiolipin Biosynthesis CL(i-12:0/i-19:0/i-12:0/i-15:0) (SMP53441); Cardiolipin Biosynthesis CL(i-12:0/i-19:0/i-12:0/i-16:0) (SMP53442); Cardiolipin Biosynthesis CL(i-12:0/i-19:0/i-12:0/i-17:0) (SMP53443); Cardiolipin Biosynthesis CL(i-12:0/i-19:0/i-12:0/i-18:0) (SMP53444); Cardiolipin Biosynthesis CL(i-12:0/i-19:0/i-12:0/i-19:0) (SMP53445); Cardiolipin Biosynthesis CL(i-12:0/i-19:0/i-12:0/i-20:0) (SMP53446); Cardiolipin Biosynthesis CL(i-12:0/i-19:0/i-12:0/i-21:0) (SMP53447); Cardiolipin Biosynthesis CL(i-12:0/i-19:0/i-12:0/i-22:0) (SMP53448); Cardiolipin Biosynthesis CL(i-12:0/i-19:0/i-12:0/i-24:0) (SMP53449); Cardiolipin Biosynthesis CL(i-12:0/i-19:0/i-13:0/18:2(9Z,11Z)) (SMP53450); Cardiolipin Biosynthesis CL(i-12:0/i-19:0/i-13:0/a-13:0) (SMP53451); Cardiolipin Biosynthesis CL(i-12:0/i-19:0/i-13:0/a-15:0) (SMP53452); Cardiolipin Biosynthesis CL(i-12:0/i-19:0/i-13:0/a-17:0) (SMP53453); Cardiolipin Biosynthesis CL(i-12:0/i-19:0/i-13:0/a-21:0) (SMP53454); Cardiolipin Biosynthesis CL(i-12:0/i-19:0/i-13:0/a-25:0) (SMP53455); Cardiolipin Biosynthesis CL(i-12:0/i-19:0/i-13:0/i-12:0) (SMP53456); Cardiolipin Biosynthesis CL(i-12:0/i-19:0/i-13:0/i-13:0) (SMP53457); Cardiolipin Biosynthesis CL(i-12:0/i-19:0/i-13:0/i-14:0) (SMP53458); Cardiolipin Biosynthesis CL(i-12:0/i-19:0/i-13:0/i-15:0) (SMP53459); Cardiolipin Biosynthesis CL(i-12:0/i-19:0/i-13:0/i-16:0) (SMP53460); Cardiolipin Biosynthesis CL(i-12:0/i-19:0/i-13:0/i-17:0) (SMP53461); Cardiolipin Biosynthesis CL(i-12:0/i-19:0/i-13:0/i-18:0) (SMP53462); Cardiolipin Biosynthesis CL(i-12:0/i-19:0/i-13:0/i-19:0) (SMP53463); Cardiolipin Biosynthesis CL(i-12:0/i-19:0/i-13:0/i-20:0) (SMP53464); Cardiolipin Biosynthesis CL(i-12:0/i-19:0/i-13:0/i-21:0) (SMP53465); Cardiolipin Biosynthesis CL(i-12:0/i-19:0/i-13:0/i-22:0) (SMP53466); Cardiolipin Biosynthesis CL(i-12:0/i-19:0/i-13:0/i-24:0) (SMP53467); Cardiolipin Biosynthesis CL(i-12:0/i-19:0/i-14:0/18:2(9Z,11Z)) (SMP53468); Cardiolipin Biosynthesis CL(i-12:0/i-19:0/i-14:0/a-13:0) (SMP53469); Cardiolipin Biosynthesis CL(i-12:0/i-19:0/i-14:0/a-15:0) (SMP53470); Cardiolipin Biosynthesis CL(i-12:0/i-19:0/i-14:0/a-17:0) (SMP53471); Cardiolipin Biosynthesis CL(i-12:0/i-19:0/i-14:0/a-21:0) (SMP53472); Cardiolipin Biosynthesis CL(i-12:0/i-19:0/i-14:0/a-25:0) (SMP53473); Cardiolipin Biosynthesis CL(i-12:0/i-19:0/i-14:0/i-12:0) (SMP53474); Cardiolipin Biosynthesis CL(i-12:0/i-19:0/i-14:0/i-13:0) (SMP53475); Cardiolipin Biosynthesis CL(i-12:0/i-19:0/i-14:0/i-14:0) (SMP53476); Cardiolipin Biosynthesis CL(i-12:0/i-19:0/i-14:0/i-15:0) (SMP53477); Cardiolipin Biosynthesis CL(i-12:0/i-19:0/i-14:0/i-16:0) (SMP53478); Cardiolipin Biosynthesis CL(i-12:0/i-19:0/i-14:0/i-17:0) (SMP53479); Cardiolipin Biosynthesis CL(i-12:0/i-19:0/i-14:0/i-18:0) (SMP53480); Cardiolipin Biosynthesis CL(i-12:0/i-19:0/i-14:0/i-19:0) (SMP53481); Cardiolipin Biosynthesis CL(i-12:0/i-19:0/i-14:0/i-20:0) (SMP53482); Cardiolipin Biosynthesis CL(i-12:0/i-19:0/i-14:0/i-21:0) (SMP53483); Cardiolipin Biosynthesis CL(i-12:0/i-19:0/i-14:0/i-22:0) (SMP53484); Cardiolipin Biosynthesis CL(i-12:0/i-19:0/i-14:0/i-24:0) (SMP53485); Cardiolipin Biosynthesis CL(i-12:0/i-19:0/i-15:0/18:2(9Z,11Z)) (SMP53486); Cardiolipin Biosynthesis CL(i-12:0/i-19:0/i-15:0/a-13:0) (SMP53487); Cardiolipin Biosynthesis CL(i-12:0/i-19:0/i-15:0/a-15:0) (SMP53488); Cardiolipin Biosynthesis CL(i-12:0/i-19:0/i-15:0/a-17:0) (SMP53489); Cardiolipin Biosynthesis CL(i-12:0/i-19:0/i-15:0/a-21:0) (SMP53490); Cardiolipin Biosynthesis CL(i-12:0/i-19:0/i-15:0/a-25:0) (SMP53491); Cardiolipin Biosynthesis CL(i-12:0/i-19:0/i-15:0/i-12:0) (SMP53492); Cardiolipin Biosynthesis CL(i-12:0/i-19:0/i-15:0/i-13:0) (SMP53493); Cardiolipin Biosynthesis CL(i-12:0/i-19:0/i-15:0/i-14:0) (SMP53494); Cardiolipin Biosynthesis CL(i-12:0/i-19:0/i-15:0/i-15:0) (SMP53495); Cardiolipin Biosynthesis CL(i-12:0/i-19:0/i-15:0/i-16:0) (SMP53496); Cardiolipin Biosynthesis CL(i-12:0/i-19:0/i-15:0/i-17:0) (SMP53497); Cardiolipin Biosynthesis CL(i-12:0/i-19:0/i-15:0/i-18:0) (SMP53498); Cardiolipin Biosynthesis CL(i-12:0/i-19:0/i-15:0/i-19:0) (SMP53499); Cardiolipin Biosynthesis CL(i-12:0/i-19:0/i-15:0/i-20:0) (SMP53500); Cardiolipin Biosynthesis CL(i-12:0/i-19:0/i-15:0/i-21:0) (SMP53501); Cardiolipin Biosynthesis CL(i-12:0/i-19:0/i-15:0/i-22:0) (SMP53502); Cardiolipin Biosynthesis CL(i-12:0/i-19:0/i-15:0/i-24:0) (SMP53503); Cardiolipin Biosynthesis CL(i-12:0/i-19:0/i-16:0/18:2(9Z,11Z)) (SMP53504); Cardiolipin Biosynthesis CL(i-12:0/i-19:0/i-16:0/a-13:0) (SMP53505); Cardiolipin Biosynthesis CL(i-12:0/i-19:0/i-16:0/a-15:0) (SMP53506); Cardiolipin Biosynthesis CL(i-12:0/i-19:0/i-16:0/a-17:0) (SMP53507); Cardiolipin Biosynthesis CL(i-12:0/i-19:0/i-16:0/a-21:0) (SMP53508); Cardiolipin Biosynthesis CL(i-12:0/i-19:0/i-16:0/a-25:0) (SMP53509); Cardiolipin Biosynthesis CL(i-12:0/i-19:0/i-16:0/i-12:0) (SMP53510); Cardiolipin Biosynthesis CL(i-12:0/i-19:0/i-16:0/i-13:0) (SMP53511); Cardiolipin Biosynthesis CL(i-12:0/i-19:0/i-16:0/i-14:0) (SMP53512); Cardiolipin Biosynthesis CL(i-12:0/i-19:0/i-16:0/i-15:0) (SMP53513); Cardiolipin Biosynthesis CL(i-12:0/i-19:0/i-16:0/i-16:0) (SMP53514); Cardiolipin Biosynthesis CL(i-12:0/i-19:0/i-16:0/i-17:0) (SMP53515); Cardiolipin Biosynthesis CL(i-12:0/i-19:0/i-16:0/i-18:0) (SMP53516); Cardiolipin Biosynthesis CL(i-12:0/i-19:0/i-16:0/i-19:0) (SMP53517); Cardiolipin Biosynthesis CL(i-12:0/i-19:0/i-16:0/i-20:0) (SMP53518); Cardiolipin Biosynthesis CL(i-12:0/i-19:0/i-16:0/i-21:0) (SMP53519); Cardiolipin Biosynthesis CL(i-12:0/i-19:0/i-16:0/i-22:0) (SMP53520); Cardiolipin Biosynthesis CL(i-12:0/i-19:0/i-16:0/i-24:0) (SMP53521); Cardiolipin Biosynthesis CL(i-12:0/i-19:0/i-17:0/18:2(9Z,11Z)) (SMP53522); Cardiolipin Biosynthesis CL(i-12:0/i-19:0/i-17:0/a-13:0) (SMP53523); Cardiolipin Biosynthesis CL(i-12:0/i-19:0/i-17:0/a-15:0) (SMP53524); Cardiolipin Biosynthesis CL(i-12:0/i-19:0/i-17:0/a-17:0) (SMP53525); Cardiolipin Biosynthesis CL(i-12:0/i-19:0/i-17:0/a-21:0) (SMP53526); Cardiolipin Biosynthesis CL(i-12:0/i-19:0/i-17:0/a-25:0) (SMP53527); Cardiolipin Biosynthesis CL(i-12:0/i-19:0/i-17:0/i-12:0) (SMP53528); Cardiolipin Biosynthesis CL(i-12:0/i-19:0/i-17:0/i-13:0) (SMP53529); Cardiolipin Biosynthesis CL(i-12:0/i-19:0/i-17:0/i-14:0) (SMP53530); Cardiolipin Biosynthesis CL(i-12:0/i-19:0/i-17:0/i-15:0) (SMP53531); Cardiolipin Biosynthesis CL(i-12:0/i-19:0/i-17:0/i-16:0) (SMP53532); Cardiolipin Biosynthesis CL(i-12:0/i-19:0/i-17:0/i-17:0) (SMP53533); Cardiolipin Biosynthesis CL(i-12:0/i-19:0/i-17:0/i-18:0) (SMP53534); Cardiolipin Biosynthesis CL(i-12:0/i-19:0/i-17:0/i-19:0) (SMP53535); Cardiolipin Biosynthesis CL(i-12:0/i-19:0/i-17:0/i-20:0) (SMP53536); Cardiolipin Biosynthesis CL(i-12:0/i-19:0/i-17:0/i-21:0) (SMP53537); Cardiolipin Biosynthesis CL(i-12:0/i-19:0/i-17:0/i-22:0) (SMP53538); Cardiolipin Biosynthesis CL(i-12:0/i-19:0/i-17:0/i-24:0) (SMP53539); Cardiolipin Biosynthesis CL(i-12:0/i-19:0/i-18:0/18:2(9Z,11Z)) (SMP53540); Cardiolipin Biosynthesis CL(i-12:0/i-19:0/i-18:0/a-13:0) (SMP53541); Cardiolipin Biosynthesis CL(i-12:0/i-19:0/i-18:0/a-15:0) (SMP53542); Cardiolipin Biosynthesis CL(i-12:0/i-19:0/i-18:0/a-17:0) (SMP53543); Cardiolipin Biosynthesis CL(i-12:0/i-19:0/i-18:0/a-21:0) (SMP53544); Cardiolipin Biosynthesis CL(i-12:0/i-19:0/i-18:0/a-25:0) (SMP53545); Cardiolipin Biosynthesis CL(i-12:0/i-19:0/i-18:0/i-12:0) (SMP53546); Cardiolipin Biosynthesis CL(i-12:0/i-19:0/i-18:0/i-13:0) (SMP53547); Cardiolipin Biosynthesis CL(i-12:0/i-19:0/i-18:0/i-14:0) (SMP53548); Cardiolipin Biosynthesis CL(i-12:0/i-19:0/i-18:0/i-15:0) (SMP53549); Cardiolipin Biosynthesis CL(i-12:0/i-19:0/i-18:0/i-16:0) (SMP53550); Cardiolipin Biosynthesis CL(i-12:0/i-19:0/i-18:0/i-17:0) (SMP53551); Cardiolipin Biosynthesis CL(i-12:0/i-19:0/i-18:0/i-18:0) (SMP53552); Cardiolipin Biosynthesis CL(i-12:0/i-19:0/i-18:0/i-19:0) (SMP53553); Cardiolipin Biosynthesis CL(i-12:0/i-19:0/i-18:0/i-20:0) (SMP53554); Cardiolipin Biosynthesis CL(i-12:0/i-19:0/i-18:0/i-21:0) (SMP53555); Cardiolipin Biosynthesis CL(i-12:0/i-19:0/i-18:0/i-22:0) (SMP53556); Cardiolipin Biosynthesis CL(i-12:0/i-19:0/i-18:0/i-24:0) (SMP53557); Cardiolipin Biosynthesis CL(i-12:0/i-19:0/i-19:0/18:2(9Z,11Z)) (SMP53558); Cardiolipin Biosynthesis CL(i-12:0/i-19:0/i-19:0/a-13:0) (SMP53559); Cardiolipin Biosynthesis CL(i-12:0/i-19:0/i-19:0/a-15:0) (SMP53560); Cardiolipin Biosynthesis CL(i-12:0/i-19:0/i-19:0/a-17:0) (SMP53561); Cardiolipin Biosynthesis CL(i-12:0/i-19:0/i-19:0/a-21:0) (SMP53562); Cardiolipin Biosynthesis CL(i-12:0/i-19:0/i-19:0/a-25:0) (SMP53563); Cardiolipin Biosynthesis CL(i-12:0/i-19:0/i-19:0/i-12:0) (SMP53564); Cardiolipin Biosynthesis CL(i-12:0/i-19:0/i-19:0/i-13:0) (SMP53565); Cardiolipin Biosynthesis CL(i-12:0/i-19:0/i-19:0/i-14:0) (SMP53566); Cardiolipin Biosynthesis CL(i-12:0/i-19:0/i-19:0/i-15:0) (SMP53567); Cardiolipin Biosynthesis CL(i-12:0/i-19:0/i-19:0/i-16:0) (SMP53568); Cardiolipin Biosynthesis CL(i-12:0/i-19:0/i-19:0/i-17:0) (SMP53569); Cardiolipin Biosynthesis CL(i-12:0/i-19:0/i-19:0/i-18:0) (SMP53570); Cardiolipin Biosynthesis CL(i-12:0/i-19:0/i-19:0/i-19:0) (SMP53571); Cardiolipin Biosynthesis CL(i-12:0/i-19:0/i-19:0/i-20:0) (SMP53572); Cardiolipin Biosynthesis CL(i-12:0/i-19:0/i-19:0/i-21:0) (SMP53573); Cardiolipin Biosynthesis CL(i-12:0/i-19:0/i-19:0/i-22:0) (SMP53574); Cardiolipin Biosynthesis CL(i-12:0/i-19:0/i-19:0/i-24:0) (SMP53575); Cardiolipin Biosynthesis CL(i-12:0/i-19:0/i-20:0/18:2(9Z,11Z)) (SMP53576); Cardiolipin Biosynthesis CL(i-12:0/i-19:0/i-20:0/a-13:0) (SMP53577); Cardiolipin Biosynthesis CL(i-12:0/i-19:0/i-20:0/a-15:0) (SMP53578); Cardiolipin Biosynthesis CL(i-12:0/i-19:0/i-20:0/a-17:0) (SMP53579); Cardiolipin Biosynthesis CL(i-12:0/i-19:0/i-20:0/a-21:0) (SMP53580); Cardiolipin Biosynthesis CL(i-12:0/i-19:0/i-20:0/a-25:0) (SMP53581); Cardiolipin Biosynthesis CL(i-12:0/i-19:0/i-20:0/i-12:0) (SMP53582); Cardiolipin Biosynthesis CL(i-12:0/i-19:0/i-20:0/i-13:0) (SMP53583); Cardiolipin Biosynthesis CL(i-12:0/i-19:0/i-20:0/i-14:0) (SMP53584); Cardiolipin Biosynthesis CL(i-12:0/i-19:0/i-20:0/i-15:0) (SMP53585); Cardiolipin Biosynthesis CL(i-12:0/i-19:0/i-20:0/i-16:0) (SMP53586); Cardiolipin Biosynthesis CL(i-12:0/i-19:0/i-20:0/i-17:0) (SMP53587); Cardiolipin Biosynthesis CL(i-12:0/i-19:0/i-20:0/i-18:0) (SMP53588); Cardiolipin Biosynthesis CL(i-12:0/i-19:0/i-20:0/i-19:0) (SMP53589); Cardiolipin Biosynthesis CL(i-12:0/i-19:0/i-20:0/i-20:0) (SMP53590); Cardiolipin Biosynthesis CL(i-12:0/i-19:0/i-20:0/i-21:0) (SMP53591); Cardiolipin Biosynthesis CL(i-12:0/i-19:0/i-20:0/i-22:0) (SMP53592); Cardiolipin Biosynthesis CL(i-12:0/i-19:0/i-20:0/i-24:0) (SMP53593); Cardiolipin Biosynthesis CL(i-12:0/i-19:0/i-21:0/18:2(9Z,11Z)) (SMP53594); Cardiolipin Biosynthesis CL(i-12:0/i-19:0/i-21:0/a-13:0) (SMP53595); Cardiolipin Biosynthesis CL(i-12:0/i-19:0/i-21:0/a-15:0) (SMP53596); Cardiolipin Biosynthesis CL(i-12:0/i-19:0/i-21:0/a-17:0) (SMP53597); Cardiolipin Biosynthesis CL(i-12:0/i-19:0/i-21:0/a-21:0) (SMP53598); Cardiolipin Biosynthesis CL(i-12:0/i-19:0/i-21:0/a-25:0) (SMP53599); Cardiolipin Biosynthesis CL(i-12:0/i-19:0/i-21:0/i-13:0) (SMP53600); Cardiolipin Biosynthesis CL(i-12:0/i-19:0/i-21:0/i-14:0) (SMP53601); Cardiolipin Biosynthesis CL(i-12:0/i-19:0/i-21:0/i-15:0) (SMP53602); Cardiolipin Biosynthesis CL(i-12:0/i-19:0/i-21:0/i-16:0) (SMP53603); Cardiolipin Biosynthesis CL(i-12:0/i-19:0/i-21:0/i-17:0) (SMP53604); Cardiolipin Biosynthesis CL(i-12:0/i-19:0/i-21:0/i-18:0) (SMP53605); Cardiolipin Biosynthesis CL(i-12:0/i-19:0/i-21:0/i-19:0) (SMP53606); Cardiolipin Biosynthesis CL(i-12:0/i-19:0/i-21:0/i-20:0) (SMP53607); Cardiolipin Biosynthesis CL(i-12:0/i-19:0/i-21:0/i-21:0) (SMP53608); Cardiolipin Biosynthesis CL(i-12:0/i-19:0/i-21:0/i-22:0) (SMP53609); Cardiolipin Biosynthesis CL(i-12:0/i-19:0/i-21:0/i-24:0) (SMP53610); Cardiolipin Biosynthesis CL(i-12:0/i-19:0/i-22:0/18:2(9Z,11Z)) (SMP53611); Cardiolipin Biosynthesis CL(i-12:0/i-19:0/i-22:0/a-13:0) (SMP53612); Cardiolipin Biosynthesis CL(i-12:0/i-19:0/i-22:0/a-15:0) (SMP53613); Cardiolipin Biosynthesis CL(i-12:0/i-19:0/i-22:0/a-17:0) (SMP53614); Cardiolipin Biosynthesis CL(i-12:0/i-19:0/i-22:0/a-21:0) (SMP53615); Cardiolipin Biosynthesis CL(i-12:0/i-19:0/i-22:0/a-25:0) (SMP53616); Cardiolipin Biosynthesis CL(i-12:0/i-19:0/i-22:0/i-12:0) (SMP53617); Cardiolipin Biosynthesis CL(i-12:0/i-19:0/i-22:0/i-13:0) (SMP53618); Cardiolipin Biosynthesis CL(i-12:0/i-19:0/i-22:0/i-14:0) (SMP53619); Cardiolipin Biosynthesis CL(i-12:0/i-19:0/i-22:0/i-15:0) (SMP53620); Cardiolipin Biosynthesis CL(i-12:0/i-19:0/i-22:0/i-16:0) (SMP53621); Cardiolipin Biosynthesis CL(i-12:0/i-19:0/i-22:0/i-17:0) (SMP53622); Cardiolipin Biosynthesis CL(i-12:0/i-19:0/i-22:0/i-18:0) (SMP53623); Cardiolipin Biosynthesis CL(i-12:0/i-19:0/i-22:0/i-19:0) (SMP53624); Cardiolipin Biosynthesis CL(i-12:0/i-19:0/i-22:0/i-20:0) (SMP53625); Cardiolipin Biosynthesis CL(i-12:0/i-19:0/i-22:0/i-21:0) (SMP53626); Cardiolipin Biosynthesis CL(i-12:0/i-19:0/i-22:0/i-22:0) (SMP53627); Cardiolipin Biosynthesis CL(i-12:0/i-19:0/i-22:0/i-24:0) (SMP53628); Cardiolipin Biosynthesis CL(i-12:0/i-19:0/i-24:0/18:2(9Z,11Z)) (SMP53629); Cardiolipin Biosynthesis CL(i-12:0/i-19:0/i-24:0/a-13:0) (SMP53630); Cardiolipin Biosynthesis CL(i-12:0/i-19:0/i-24:0/a-15:0) (SMP53631); Cardiolipin Biosynthesis CL(i-12:0/i-19:0/i-24:0/a-17:0) (SMP53632); Cardiolipin Biosynthesis CL(i-12:0/i-19:0/i-24:0/a-21:0) (SMP53633); Cardiolipin Biosynthesis CL(i-12:0/i-19:0/i-24:0/a-25:0) (SMP53634); Cardiolipin Biosynthesis CL(i-12:0/i-19:0/i-24:0/i-12:0) (SMP53635); Cardiolipin Biosynthesis CL(i-12:0/i-19:0/i-24:0/i-13:0) (SMP53636); Cardiolipin Biosynthesis CL(i-12:0/i-19:0/i-24:0/i-14:0) (SMP53637); Cardiolipin Biosynthesis CL(i-12:0/i-19:0/i-24:0/i-15:0) (SMP53638); Cardiolipin Biosynthesis CL(i-12:0/i-19:0/i-24:0/i-16:0) (SMP53639); Cardiolipin Biosynthesis CL(i-12:0/i-19:0/i-24:0/i-17:0) (SMP53640); Cardiolipin Biosynthesis CL(i-12:0/i-19:0/i-24:0/i-18:0) (SMP53641); Cardiolipin Biosynthesis CL(i-12:0/i-19:0/i-24:0/i-19:0) (SMP53642); Cardiolipin Biosynthesis CL(i-12:0/i-19:0/i-24:0/i-20:0) (SMP53643); Cardiolipin Biosynthesis CL(i-12:0/i-19:0/i-24:0/i-21:0) (SMP53644); Cardiolipin Biosynthesis CL(i-12:0/i-19:0/i-24:0/i-22:0) (SMP53645); Cardiolipin Biosynthesis CL(i-12:0/i-19:0/i-24:0/i-24:0) (SMP53646); Cardiolipin Biosynthesis CL(i-12:0/i-20:0/18:2(9Z,11Z)/18:2(9Z,11Z)) (SMP53647); Cardiolipin Biosynthesis CL(i-12:0/i-20:0/18:2(9Z,11Z)/a-13:0) (SMP53648); Cardiolipin Biosynthesis CL(i-12:0/i-20:0/18:2(9Z,11Z)/a-15:0) (SMP53649); Cardiolipin Biosynthesis CL(i-12:0/i-20:0/18:2(9Z,11Z)/a-17:0) (SMP53650); Cardiolipin Biosynthesis CL(i-12:0/i-20:0/18:2(9Z,11Z)/a-21:0) (SMP53651); Cardiolipin Biosynthesis CL(i-12:0/i-20:0/18:2(9Z,11Z)/a-25:0) (SMP53652); Cardiolipin Biosynthesis CL(i-12:0/i-20:0/18:2(9Z,11Z)/i-12:0) (SMP53653); Cardiolipin Biosynthesis CL(i-12:0/i-20:0/18:2(9Z,11Z)/i-13:0) (SMP53654); Cardiolipin Biosynthesis CL(i-12:0/i-20:0/18:2(9Z,11Z)/i-14:0) (SMP53655); Cardiolipin Biosynthesis CL(i-12:0/i-20:0/18:2(9Z,11Z)/i-15:0) (SMP53656); Cardiolipin Biosynthesis CL(i-12:0/i-20:0/18:2(9Z,11Z)/i-16:0) (SMP53657); Cardiolipin Biosynthesis CL(i-12:0/i-20:0/18:2(9Z,11Z)/i-17:0) (SMP53658); Cardiolipin Biosynthesis CL(i-12:0/i-20:0/18:2(9Z,11Z)/i-18:0) (SMP53659); Cardiolipin Biosynthesis CL(i-12:0/i-20:0/18:2(9Z,11Z)/i-19:0) (SMP53660); Cardiolipin Biosynthesis CL(i-12:0/i-20:0/18:2(9Z,11Z)/i-20:0) (SMP53661); Cardiolipin Biosynthesis CL(i-12:0/i-20:0/18:2(9Z,11Z)/i-21:0) (SMP53662); Cardiolipin Biosynthesis CL(i-12:0/i-20:0/18:2(9Z,11Z)/i-22:0) (SMP53663); Cardiolipin Biosynthesis CL(i-12:0/i-20:0/18:2(9Z,11Z)/i-24:0) (SMP53664); Cardiolipin Biosynthesis CL(i-12:0/i-20:0/a-13:0/18:2(9Z,11Z)) (SMP53665); Cardiolipin Biosynthesis CL(i-12:0/i-20:0/a-13:0/a-13:0) (SMP53666); Cardiolipin Biosynthesis CL(i-12:0/i-20:0/a-13:0/a-15:0) (SMP53667); Cardiolipin Biosynthesis CL(i-12:0/i-20:0/a-13:0/a-17:0) (SMP53668); Cardiolipin Biosynthesis CL(i-12:0/i-20:0/a-13:0/a-21:0) (SMP53669); Cardiolipin Biosynthesis CL(i-12:0/i-20:0/a-13:0/a-25:0) (SMP53670); Cardiolipin Biosynthesis CL(i-12:0/i-20:0/a-13:0/i-12:0) (SMP53671); Cardiolipin Biosynthesis CL(i-12:0/i-20:0/a-13:0/i-13:0) (SMP53672); Cardiolipin Biosynthesis CL(i-12:0/i-20:0/a-13:0/i-14:0) (SMP53673); Cardiolipin Biosynthesis CL(i-12:0/i-20:0/a-13:0/i-15:0) (SMP53674); Cardiolipin Biosynthesis CL(i-12:0/i-20:0/a-13:0/i-16:0) (SMP53675); Cardiolipin Biosynthesis CL(i-12:0/i-20:0/a-13:0/i-17:0) (SMP53676); Cardiolipin Biosynthesis CL(i-12:0/i-20:0/a-13:0/i-18:0) (SMP53677); Cardiolipin Biosynthesis CL(i-12:0/i-20:0/a-13:0/i-19:0) (SMP53678); Cardiolipin Biosynthesis CL(i-12:0/i-20:0/a-13:0/i-20:0) (SMP53679); Cardiolipin Biosynthesis CL(i-12:0/i-20:0/a-13:0/i-21:0) (SMP53680); Cardiolipin Biosynthesis CL(i-12:0/i-20:0/a-13:0/i-22:0) (SMP53681); Cardiolipin Biosynthesis CL(i-12:0/i-20:0/a-13:0/i-24:0) (SMP53682); Cardiolipin Biosynthesis CL(i-12:0/i-20:0/a-15:0/18:2(9Z,11Z)) (SMP53683); Cardiolipin Biosynthesis CL(i-12:0/i-20:0/a-15:0/a-13:0) (SMP53684); Cardiolipin Biosynthesis CL(i-12:0/i-20:0/a-15:0/a-15:0) (SMP53685); Cardiolipin Biosynthesis CL(i-12:0/i-20:0/a-15:0/a-17:0) (SMP53686); Cardiolipin Biosynthesis CL(i-12:0/i-20:0/a-15:0/a-21:0) (SMP53687); Cardiolipin Biosynthesis CL(i-12:0/i-20:0/a-15:0/a-25:0) (SMP53688); Cardiolipin Biosynthesis CL(i-12:0/i-20:0/a-15:0/i-12:0) (SMP53689); Cardiolipin Biosynthesis CL(i-12:0/i-20:0/a-15:0/i-13:0) (SMP53690); Cardiolipin Biosynthesis CL(i-12:0/i-20:0/a-15:0/i-14:0) (SMP53691); Cardiolipin Biosynthesis CL(i-12:0/i-20:0/a-15:0/i-15:0) (SMP53692); Cardiolipin Biosynthesis CL(i-12:0/i-20:0/a-15:0/i-16:0) (SMP53693); Cardiolipin Biosynthesis CL(i-12:0/i-20:0/a-15:0/i-17:0) (SMP53694); Cardiolipin Biosynthesis CL(i-12:0/i-20:0/a-15:0/i-18:0) (SMP53695); Cardiolipin Biosynthesis CL(i-12:0/i-20:0/a-15:0/i-19:0) (SMP53696); Cardiolipin Biosynthesis CL(i-12:0/i-20:0/a-15:0/i-20:0) (SMP53697); Cardiolipin Biosynthesis CL(i-12:0/i-20:0/a-15:0/i-21:0) (SMP53698); Cardiolipin Biosynthesis CL(i-12:0/i-20:0/a-15:0/i-22:0) (SMP53699); Cardiolipin Biosynthesis CL(i-12:0/i-20:0/a-15:0/i-24:0) (SMP53700); Cardiolipin Biosynthesis CL(i-12:0/i-20:0/a-17:0/18:2(9Z,11Z)) (SMP53701); Cardiolipin Biosynthesis CL(i-12:0/i-20:0/a-17:0/a-15:0) (SMP53702); Cardiolipin Biosynthesis CL(i-12:0/i-20:0/a-17:0/a-17:0) (SMP53703); Cardiolipin Biosynthesis CL(i-12:0/i-20:0/a-17:0/a-21:0) (SMP53704); Cardiolipin Biosynthesis CL(i-12:0/i-20:0/a-17:0/a-25:0) (SMP53705); Cardiolipin Biosynthesis CL(i-12:0/i-20:0/a-17:0/i-12:0) (SMP53706); Cardiolipin Biosynthesis CL(i-12:0/i-20:0/a-17:0/i-13:0) (SMP53707); Cardiolipin Biosynthesis CL(i-12:0/i-20:0/a-17:0/i-14:0) (SMP53708); Cardiolipin Biosynthesis CL(i-12:0/i-20:0/a-17:0/i-15:0) (SMP53709); Cardiolipin Biosynthesis CL(i-12:0/i-20:0/a-17:0/i-16:0) (SMP53710); Cardiolipin Biosynthesis CL(i-12:0/i-20:0/a-17:0/i-17:0) (SMP53711); Cardiolipin Biosynthesis CL(i-12:0/i-20:0/a-17:0/i-18:0) (SMP53712); Cardiolipin Biosynthesis CL(i-12:0/i-20:0/a-17:0/i-19:0) (SMP53713); Cardiolipin Biosynthesis CL(i-12:0/i-20:0/a-17:0/i-20:0) (SMP53714); Cardiolipin Biosynthesis CL(i-12:0/i-20:0/a-17:0/i-21:0) (SMP53715); Cardiolipin Biosynthesis CL(i-12:0/i-20:0/a-17:0/i-22:0) (SMP53716); Cardiolipin Biosynthesis CL(i-12:0/i-20:0/a-17:0/i-24:0) (SMP53717); Cardiolipin Biosynthesis CL(i-12:0/i-20:0/a-21:0/18:2(9Z,11Z)) (SMP53718); Cardiolipin Biosynthesis CL(i-12:0/i-20:0/a-21:0/a-13:0) (SMP53719); Cardiolipin Biosynthesis CL(i-12:0/i-20:0/a-21:0/a-15:0) (SMP53720); Cardiolipin Biosynthesis CL(i-12:0/i-20:0/a-21:0/a-17:0) (SMP53721); Cardiolipin Biosynthesis CL(i-12:0/i-20:0/a-21:0/a-21:0) (SMP53722); Cardiolipin Biosynthesis CL(i-12:0/i-20:0/a-21:0/a-25:0) (SMP53723); Cardiolipin Biosynthesis CL(i-12:0/i-20:0/a-21:0/i-12:0) (SMP53724); Cardiolipin Biosynthesis CL(i-12:0/i-20:0/a-21:0/i-13:0) (SMP53725); Cardiolipin Biosynthesis CL(i-12:0/i-20:0/a-21:0/i-14:0) (SMP53726); Cardiolipin Biosynthesis CL(i-12:0/i-20:0/a-21:0/i-15:0) (SMP53727)